Blautia_7 (cgj-tang/MAMBO_MCMC_run): Propanoate metabolism
Organism: an organism or community that the file does not name
4 reactions and 7 genes.
The model file names no subsystems; reactions are grouped by the subsystem or pathway that their identifiers have in BiGG, VMH, KEGG or MetaCyc, so a group may be only a fragment of its pathway.

- Glycerone-phosphate → Phosphate + H+ + 2-Oxopropanal in the cytosol_0. Glycerone-phosphate phospho-lyase (EC 4.2.3.3), encoded by (kb|g.2145.peg.2301) or (kb|g.2145.peg.2155) or (kb|g.2145.peg.2660).
- H+ + D-methylmalonyl-CoA → CO2 + Propionyl-CoA in the cytosol_0. (S)-2-Methyl-3-oxopropanoyl-CoA carboxy-lyase (EC 4.1.1.41, 4.1.1.94, 7.2.4.3), encoded by kb|g.2145.peg.2596.
- CoA + 2-Oxobutyrate ⇌ Formate + Propionyl-CoA in the cytosol_0. Acetyl-CoA:formate C-acetyltransferase (EC 2.3.1.-, 2.3.1.54), encoded by (kb|g.2145.peg.1236) or (kb|g.2145.peg.1155).
- ATP + H+ + Propionate ⇌ ADP + Propionyl phosphate in the cytosol_0. ATP:acetate phosphotransferase (EC 2.7.2.1, 2.7.2.15), encoded by kb|g.2145.peg.506.